One subsystem of 699034.5.definedminimal (emmamglass/reconstructor), a genome-scale metabolic model of an organism or community that the file does not name: 13 reactions and 13 genes.
The model file names no subsystems; reactions are grouped by the subsystem or pathway that their identifiers have in BiGG, VMH, KEGG or MetaCyc, so a group may be only a fragment of its pathway.
Gene identifiers with a prefix, such as cdc:CD196_1437, appear to be sequence matches in KEGG and can belong to other species.

1. Acetolactate Synthase, EC 2.2.1.6
   2 Pyruvate + H+ → ALCTT + CO2  (cytosol)
   Genes: cdc:CD196_1437

2. 2,3-Dihydroxy-3-Methylbutanoate:Nadp+ Oxidoreductase (Isomerizing), EC 1.1.1.86
   NADPH + H+ + ALCTT ⇌ 2,3-Dihydroxy-isovalerate + NADP  (cytosol)
   Genes: cdc:CD196_1436

3. 2,3-Dihydroxy-3-methylbutanoate hydro-lyase, EC 4.2.1.9
   2,3-Dihydroxy-isovalerate → H2O + 3-Methyl-2-oxobutanoate  (cytosol)
   Genes: cdc:CD196_1884

4. 3-CH3-2-OXOBUTANOATE-OH-CH3-XFER-RXN, EC 2.1.2.11
   H2O + 3-Methyl-2-oxobutanoate + 5-10-Methylenetetrahydrofolate ⇌ Tetrahydrofolate + 2-Dehydropantoate  (cytosol)
   Genes: cdc:CD196_1385

5. (R)-Pantoate:NADP+ 2-oxidoreductase, EC 1.1.1.169
   NADP + Pantoate ⇌ 2-Dehydropantoate + NADPH + H+  (cytosol)
   Genes: cdc:CD196_0201

6. CoA:apo-[acyl-carrier-protein] pantetheinephosphotransferase, EC 2.7.8.-, 2.7.8.7
   apo-ACP + CoA ⇌ ACP + Adenosine 3-5-bisphosphate  (cytosol)
   Genes: ahg:AHOG_18560 or cdc:CD196_3256

7. ATP:pantothenate 4'-phosphotransferase, EC 2.7.1.33, 2.7.1.34
   Pantetheine + ATP ⇌ Phosphopantetheine + ADP + H+  (cytosol)
   Genes: cdc:CD196_3346

8. Pantetheine-Phosphate Adenylyltransferase, EC 2.7.7.3
   ATP + Phosphopantetheine → PPi + Dephospho-CoA  (cytosol)
   Genes: cdf:CD630_25580

9. Dephospho-Coa Kinase, EC 2.7.1.24
   ATP + Dephospho-CoA → ADP + CoA + H+  (cytosol)
   Genes: cdc:CD196_0987 or acry:AC20117_18105

10. ATP:pantothenate 4'-phosphotransferase, EC 2.7.1.33
   ATP + PAN ⇌ ADP + H+ + 4-phosphopantothenate  (cytosol)
   Genes: cdc:CD196_3346

11. (R)-4'-Phosphopantothenate:L-Cysteine Ligase, EC 6.3.2.5
   4-phosphopantothenate + CTP + L-Cysteine → PPi + CMP + 2 H+ + (R)-4'-Phosphopantothenoyl-L-cysteine  (cytosol)
   Genes: gac:GACE_1883 or cdc:CD196_2426

12. N-[(R)-4'-Phosphopantothenoyl]-L-cysteine carboxy-lyase, EC 4.1.1.36
   (R)-4'-Phosphopantothenoyl-L-cysteine + H+ → Phosphopantetheine + CO2  (cytosol)
   Genes: gac:GACE_1883 or cdc:CD196_2426

13. ATP:pantothenate 4'-phosphotransferase, EC 2.7.1.33
   N-Pantothenoylcysteine + ATP ⇌ ADP + H+ + (R)-4'-Phosphopantothenoyl-L-cysteine  (cytosol)
   Genes: cdc:CD196_3346

Subsystem: Pantothenate and CoA biosynthesis